One subsystem of 207340.11 (emmamglass/ProbioticsAndWomensHealth), a genome-scale metabolic model of Roseomonas mucosa: 15 reactions and 31 genes.
The model file names no subsystems; reactions are grouped by the subsystem or pathway that their identifiers have in BiGG, VMH, KEGG or MetaCyc, so a group may be only a fragment of its pathway.
Gene identifiers with a prefix, such as dar:Daro_3329, appear to be sequence matches in KEGG and can belong to other species.

1. Nitrile aminohydrolase, EC 3.5.5.1
   Cyanobenzene + 2 H2O ⇌ NH3 + Benzoate  (cytosol)
   Genes: dar:Daro_3329

2. rxn07541, EC 1.7.1.-
   o-Nitrobenzoate + 2 NADPH + 2 H+ ⇌ o-Hydroxylaminobenzoate + H2O + 2 NADP  (cytosol)
   Genes: ag:BAF56676

3. Benzoyl phosphate phosphohydrolase, EC 3.6.1.7
   Benzoyl phosphate + H2O → Phosphate + H+ + Benzoate  (cytosol)
   Genes: ros:CTJ15_11770

4. vanillin:NAD oxidoreductase, EC 1.2.1.67
   Vanillin + H2O + NAD ⇌ NADH + 2 H+ + Vanillate  (cytosol)
   Genes: pstg:E8M01_18255 or phr:C6569_00880

5. vanillate:oxygen oxidoreductase (demethylating), EC 1.14.13.82
   Vanillate + NADH + O2 + H+ → Protocatechuate + H2O + NAD + Formaldehyde  (cytosol)
   Genes: snn:EWH46_19805 or ros:CTJ15_00505 or rmuc:FOB66_02080 or xga:BI317_22070 or pig:EGT29_27145 or ros:CTJ15_00925 or rmuc:FOB66_02050 or pnr:AT302_09255 or lab:LA76x_0681

6. benzamide hydro-lyase, EC 4.2.1.84
   H2O + Cyanobenzene ⇌ Benzamide  (cytosol)
   Genes: rgi:RGI145_12630 or ros:CTJ15_04900 or ros:CTJ15_04890

7. Acylamide aminohydrolase, EC 3.5.1.4
   Benzamide + H2O → NH3 + Benzoate  (cytosol)
   Genes: ros:CTJ15_11535 or vei:Veis_0353 or rmuc:FOB66_07675 or rmuc:FOB66_03065 or rmuc:FOB66_20310 or lagg:B0E33_10030 or mvq:MYVA_1393

8. 3-O-Methylgallate:oxygen 4,5-oxidoreductase (decyclizing), EC 1.13.11.8
   3-O-Methylgallate + O2 → 2-Pyrone-4,6-dicarboxylate + H+ + Methanol  (cytosol)
   Genes: pig:EGT29_16575 or rmuc:FOB66_01800

9. Gallate:Oxygen Oxidoreductase, EC 1.13.11.57
   O2 + Gallate → 2 H+ + 4-Oxalomesaconate  (cytosol)
   Genes: pig:EGT29_16575 or rmuc:FOB66_01800

10. (S)-2-Hydroxy-2-Phenylacetate:Acceptor 2-Oxidoreductase, EC 1.1.99.31
   (S)-Mandelate + FMN ⇌ Benzoylformate + FMNH2  (cytosol)
   Genes: bhm:D558_0941

11. Benzoylformate Carboxy-Lyase (Benzaldehyde-Forming), EC 4.1.1.7
   Benzoylformate + H+ → CO2 + Benzaldehyde  (cytosol)
   Genes: rmuc:FOB66_20895

12. phenol,NADPH:oxogen oxidoreductase (2-hydroxylating), EC 1.14.13.7
   Phenol + NADPH + O2 + H+ → H2O + NADP + Catechol  (cytosol)
   Genes: rmuc:FOB66_01935

13. 4-Hydroxybenzoylformate carboxy-lyase, EC 4.1.1.7
   4-Hydroxybenzoylformate + H+ → CO2 + p-Hydroxybenzaldehyde  (cytosol)
   Genes: rmuc:FOB66_20895

14. 4-Nitrophenylphosphatase, EC 3.1.3.1, 3.1.3.2, 3.1.3.41
   4-Nitrophenyl phosphate + H2O ⇌ Phosphate + PNP  (cytosol)
   Genes: halm:FCF25_07580

15. 4-nitrophenol,NADH:oxygen oxidoreductase (2-hydroxylating), EC 1.14.13.29
   PNP + NADH + O2 + H+ ⇌ 4-Nitrocatechol + H2O + NAD  (cytosol)
   Genes: rxy:Rxyl_1858

Genes: dar:Daro_3329, ag:BAF56676, snn:EWH46_19805, ros:CTJ15_00505, rmuc:FOB66_02080, xga:BI317_22070, pig:EGT29_27145, ros:CTJ15_00925, rmuc:FOB66_02050, pnr:AT302_09255, lab:LA76x_0681, rxy:Rxyl_1858, ros:CTJ15_11770, pstg:E8M01_18255, phr:C6569_00880, rgi:RGI145_12630, ros:CTJ15_04900, ros:CTJ15_04890, pig:EGT29_16575, rmuc:FOB66_01800, ros:CTJ15_11535, vei:Veis_0353, rmuc:FOB66_07675, rmuc:FOB66_03065, rmuc:FOB66_20310, lagg:B0E33_10030, mvq:MYVA_1393, bhm:D558_0941, rmuc:FOB66_01935, rmuc:FOB66_20895, halm:FCF25_07580

Subsystem: Aminobenzoate degradation